Thiamine metabolism in Escherichia coli O157 str NCCP15738
Subsystem of AGORA2 Escherichia coli O157 str NCCP15738, a genome-scale metabolic model of Escherichia coli O157 str NCCP15738, version 2.01. It holds 14 reactions and 14 genes.

reaction | equation | compartment | EC | gene rule | PMID
AHMMPS: 4-amino-5-hydroxymethyl-2-methylpyrimidine synthetase | 5-amino-1-(5-phospho-D-ribosyl)imidazole + Water → 4-Amino-5-hydroxymethyl-2-methylpyrimidine + glycolaldehyde + 0.5 O2 + hydrogenphosphate | cytosol | - | D834_RS0121755 | -
HMPK1: hydroxymethylpyrimidine kinase (ATP) | 4-Amino-5-hydroxymethyl-2-methylpyrimidine + ATP → 4-Amino-2-methyl-5-phosphomethylpyrimidine + ADP + proton | cytosol | 2.7.1.49 | D834_RS0100475 | -
PMPK: phosphomethylpyrimidine kinase | 4-Amino-2-methyl-5-phosphomethylpyrimidine + ATP → 2-Methyl-4-amino-5-hydroxymethylpyrimidine diphosphate + ADP | cytosol | 2.7.4.7 | 1317131.3.88_18.peg | -
TMPPP: thiamine-phosphate diphosphorylase | 2-Methyl-4-amino-5-hydroxymethylpyrimidine diphosphate + 4-Methyl-5-(2-phosphoethyl)-thiazole + proton → Diphosphate + Thiamin monophosphate | cytosol | 2.5.1.3 | D834_RS0121760 | -
THMP: Thiamin Phosphatase | Water + Thiamin monophosphate → hydrogenphosphate + Thiamin | cytosol | 3.1.3.1, 3.1.3.100, 3.1.3.2 | - | -
TMK: thiamine kinase | ATP + Thiamin → ADP + proton + Thiamin monophosphate | cytosol | 2.7.1.89 | D834_RS0116550 | -
TMPK: thiamine-phosphate kinase | ATP + Thiamin monophosphate → ADP + Thiamine diphosphate | cytosol | 2.7.4.16 | D834_RS0107605 | -
TMPPP_1: Thiamine-phosphate diphosphorylase | 2-Methyl-4-amino-5-hydroxymethylpyrimidine diphosphate + 4-Methyl-5-[2-(phosphonooxy)ethyl]-1,3-thiazole-2-carboxylate + 2 proton ⇌ Carbon dioxide + Diphosphate + Thiamin monophosphate | cytosol | - | 1317131.3.4425_5.peg | -
AMPMS2: 4-amino-2-methyl-5-phosphomethylpyrimidine synthetase | 5-amino-1-(5-phospho-D-ribosyl)imidazole + Water + Nicotinamide adenine dinucleotide → 4-Amino-2-methyl-5-phosphomethylpyrimidine + 2 Formate + 3 proton + Nicotinamide adenine dinucleotide - reduced | cytosol | - | - | -
AMPMS3: 4-amino-2-methyl-5-phosphomethylpyrimidine synthetase | 5-amino-1-(5-phospho-D-ribosyl)imidazole + S-Adenosyl-L-methionine → 4-Amino-2-methyl-5-phosphomethylpyrimidine + carbon monoxide + 5-Deoxyadenosine + Formate + 2 proton + L-methionine | cytosol | - | 1317131.3.4424_16.peg | -
HETZK: hydroxyethylthiazole kinase | 4-Methyl-5-(2-hydroxyethyl)-thiazole + ATP → 4-Methyl-5-(2-phosphoethyl)-thiazole + ADP + proton | cytosol | 2.7.1.50 | D834_RS0100480 | -
THII: tRNA uracil 4-sulfurtransferase | Adenylyl-[ThiS protein] + S-sulfanylcysteine-[IscS protein] + Nicotinamide adenine dinucleotide phosphate - reduced ⇌ AMP + HS-[IscS protein] + Nicotinamide adenine dinucleotide phosphate + Thiocarboxy-[ThiS protein] | cytosol | - | 1317131.3.1535_15.peg | -
DXYTST: Thiazole synthase | 1-deoxy-D-xylulose 5-phosphate + Iminoglycine + Thiocarboxy-[ThiS protein] ⇌ 2-[(2R,5Z)-2-Carboxy-4-methylthiazol-5(2H)-ylidene]ethyl phosphate + 2 Water + proton + [ThiS protein] | cytosol | - | 1317131.3.4428.peg | -
THZPSN: thiazole phosphate synthesis | ATP + L-cysteine + 1-deoxy-D-xylulose 5-phosphate + L-tyrosine → 4-Hydroxy-benzyl alcohol + 4-Methyl-5-(2-phosphoethyl)-thiazole + L-alanine + AMP + Carbon dioxide + Water + proton + Diphosphate | cytosol | - | unknown genes and D834_RS0121775 and D834_RS0121765 and D834_RS0121770 and unknown gene | -